One subsystem of S54_minglc_871_04-11-2021 (andreas-wagner-uzh/community-assembly-2022), a genome-scale metabolic model of an organism or community that the file does not name: 3 reactions.
The model file names no subsystems; reactions are grouped by the subsystem or pathway that their identifiers have in BiGG, VMH, KEGG or MetaCyc, so a group may be only a fragment of its pathway.

1. rxn01487
   3 NADPH + 3 H+ + Geranylgeranyl diphosphate => 3 NADP + Phytyl diphosphate  (cytosol)

2. dimethyallyl diphosphate:NADP+ oxidoreductase
   NADPH + H+ + h2mb4p => H2O + NADP + dmpp  (cytosol)

3. isopentenyl-diphosphate:NAD(P)+ oxidoreductase
   NADPH + H+ + h2mb4p => H2O + NADP + ipdp  (cytosol)

Subsystem: Terpenoid backbone biosynthesis